One subsystem of SRR9274925.asm1 (Gibbons-Lab/2021_microbiome_course_data), a genome-scale metabolic model of an organism or community that the file does not name: 4 reactions and 1 gene.
The model file names no subsystems; reactions are grouped by the subsystem or pathway that their identifiers have in BiGG, VMH, KEGG or MetaCyc, so a group may be only a fragment of its pathway.

1. Fatty acid biosynthesis (n-C14:1)
   Dodecanoyl-ACP (n-C12:0ACP) + 2 H+ + Malonyl-[acyl-carrier protein] + NADPH => Acyl carrier protein + CO2 + H2O + NADP+ + Cis-tetradec-7-enoyl-[acyl-carrier protein] (n-C14:1)  (cytosol)
   MetaNetX MNXR99417

2. B-ketoacyl synthetase (octadecanoate), EC 2.3.1.41
   Acetyl-CoA + 23 H+ + 8 Malonyl CoA + 16 NADPH => 8 CO2 + 9 CoA + 7 H2O + 16 NADP+ + Octadecanoate (n-C18:0)  (cytosol)
   Genes: k141_24_102
   MetaNetX MNXR100911

3. B-ketoacyl synthetase (n-C18:1)
   Acetyl-CoA + 22 H+ + 8 Malonyl CoA + 15 NADPH => 8 CO2 + 9 CoA + 7 H2O + 15 NADP+ + Octadecenoate (n-C18:1)  (cytosol)
   Genes: k141_24_102
   MetaNetX MNXR100915

4. B-ketoacyl synthetase (n-C16:1)
   Acetyl-CoA + 19 H+ + 7 Malonyl CoA + 13 NADPH => 7 CO2 + 8 CoA + 6 H2O + Hexadecenoate (n-C16:1) + 13 NADP+  (cytosol)
   Genes: k141_24_102
   MetaNetX MNXR100923

Subsystem: Fatty acid synthesis